indole-3-acetate biosynthesis III (bacteria) in Nostoc punctiforme
Subsystem of Nostoc-punctiforme (paromita98/RECONSTRUCTION-OF-GENOME-SCALE-METABOLIC-MODEL), a genome-scale metabolic model of Nostoc punctiforme. It holds 7 reactions and 1 gene.

reaction | equation | compartment | EC | gene rule | PMID
rxn00231_c0: Acetamide amidohydrolase | H2O + Acetamide → NH3 + Acetate | cytosol | 3.5.1.4 | NC_010628_1_2780117_2781472 | -
rxn01843_c0: 2-phenylacetamide amidohydrolase | H2O + H+ + 2-Phenylacetamide → NH3 + PACT | cytosol | 3.5.1.4 | NC_010628_1_2780117_2781472 | -
rxn02222_c0: Indole-3-acetamide amidohydrolase | H2O + Indole-3-acetamide → NH3 + Indoleacetate | cytosol | 3.5.1.4 | NC_010628_1_2780117_2781472 | -
rxn02275_c0: 4-Guanidinobutanamide amidohydrolase | H2O + 4-Guanidinobutanamide → NH3 + 4-Guanidinobutanoate | cytosol | 3.5.1.4 | NC_010628_1_2780117_2781472 | -
rxn03839_c0: AMID5 | H2O + Acrylamide → NH3 + Acrylate | cytosol | 3.5.1.4 | NC_010628_1_2780117_2781472 | -
rxn03869_c0: Acylamide aminohydrolase | H2O + Benzamide → NH3 + Benzoate | cytosol | 3.5.1.4 | NC_010628_1_2780117_2781472 | -
rxn06522_c0: Monocarboxylic acid amide amidohydrolase | H2O + Monocarboxylic acid amide → NH3 + Carboxylic acid | cytosol | 3.5.1.4 | NC_010628_1_2780117_2781472 | -